blankName (saracardoso/Metabolic_Models): Valine, leucine, and isoleucine metabolism
Organism: Homo sapiens
52 reactions and 48 genes.

1. MAR03747, EC 2.6.1.42
   AKG + valine -> 3-methyl-2-oxobutyrate + glutamate  (cytosol)
   Genes: BCAT1
   KEGG R01214; MetaNetX MNXR96230 Closed in the default model.

2. Formation of 2-Hydroxy-Isovalerate (MAR11479), EC 1.1.1.27
   3-methyl-2-oxobutyrate + H+ + NADH <-> NAD+ + 2-Hydroxy-Isovalerate  (cytosol)
   Genes: (LDHB and LDHA) or LDHB or LDHA or UEVLD or LDHC or LDHAL6A or LDHAL6B
   Evidence: PMID 1429566

3. MAR03777, EC 2.6.1.42
   AKG + isoleucine -> 2-oxo-3-methylvalerate + glutamate  (cytosol)
   Genes: BCAT1
   KEGG R01090; MetaNetX MNXR96228

4. Formation of 2-Hydroxy-3-Methyl-Valerate (MAR11476), EC 1.1.1.27
   2-oxo-3-methylvalerate + H+ + NADH -> NAD+ + 2-Hydroxy-3-Methyl-Valerate  (cytosol)
   Genes: (LDHB and LDHA) or LDHB or LDHA or UEVLD or LDHC or LDHAL6A or LDHAL6B
   Evidence: PMID 1429566 Closed in the default model.

5. MAR04797, EC 1.2.1.3
   2-methyl-3-oxopropanoate + H2O + NAD+ -> 2 H+ + methylmalonate + NADH  (cytosol)
   Genes: ALDH3A2 or ALDH2 or ALDH1B1 or ALDH9A1 or ALDH7A1
   Evidence: PMID 10947204, 10989432, 1527093, 16683190, 8120000, 8155713, 8634152, 9787093
   KEGG R03869; MetaNetX MNXR105358, MNXR95762 Closed in the default model.

6. MAR06923, EC 2.6.1.42, 2.6.1.6
   AKG + leucine -> 4-methyl-2-oxopentanoate + glutamate  (cytosol)
   Genes: BCAT1
   KEGG R01090; MetaNetX MNXR96229

7. MAR06924, EC 1.13.11.-
   4-methyl-2-oxopentanoate + O2 -> beta-hydroxy-beta-methylbutyrate + CO2  (cytosol)
   Genes: ALOXE3 or ALOX12B or IDO2
   Evidence: PMID 11027593, 11027593, 11027593, 11027593
   MetaNetX MNXR103504

8. MAR03769, EC 1.3.8.4
   3-methylcrotonyl-CoA + ubiquinol <-> isovaleryl-CoA + ubiquinone  (mitochondria)
   Genes: IVD
   Evidence: PMID 3597357, 9214289
   KEGG R04095; MetaNetX MNXR95318

9. MAR03773, EC 6.4.1.4
   3-methylcrotonyl-CoA + ATP + HCO3- -> 3-methylglutaconyl-CoA + ADP + H+ + Pi  (mitochondria)
   Genes: MCCC1 and MCCC2
   Evidence: PMID 11401427
   KEGG R04138; MetaNetX MNXR101411

10. MAR03775, EC 4.2.1.18
   3-methylglutaconyl-CoA + H2O <-> HMG-CoA  (mitochondria)
   Genes: AUH
   Evidence: PMID 3071703
   KEGG R02085; MetaNetX MNXR101513, MNXR107307

11. Formation of 3-Methyl-Glutaconate (MAR11495)
   3-methylglutaconyl-CoA + H2O -> CoA + H+ + 3-Methyl-Glutaconate  (mitochondria)
   Evidence: PMID 7603789 Closed in the default model.

12. MAR03790, EC 1.2.3.1
   2-methyl-3-oxopropanoate + H2O + O2 -> H+ + H2O2 + methylmalonate  (cytosol)
   Genes: AOX1
   Evidence: PMID 11569919, 16143537
   KEGG R03871; MetaNetX MNXR105359, MNXR108490 Closed in the default model.

13. Glycine N-Acyltransferase, Phenylacetate (MAR09941), EC 2.3.1.13
   glycine + phenylacetyl-CoA -> CoA + H+ + Phenylacetylglycine_phacgly  (cytosol) Closed in the default model.

14. Formation of 3-Hydroxy-3-Methyl-Glutarate (MAR11492)
   H2O + HMG-CoA -> CoA + H+ + 3-Hydroxy-3-Methyl-Glutarate  (cytosol)
   Evidence: PMID 11755680, 20470824

15. Formation of 3-Methyl-Glutarate (MAR11499)
   H+ + NADPH + 3-Methyl-Glutaconate -> NADP+ + 3-Methyl-Glutarate  (cytosol)
   Evidence: PMID 20882351, 21050883 Closed in the default model.

16. Formation of 3-Hydroxy-Isovalerate (MAR11525)
   H2O + 3-Hydroxyisovaleryl Coenzyme A -> CoA + H+ + 3-Hydroxyisovaleric Acid  (mitochondria)
   Evidence: PMID 4684367, 7116632 Closed in the default model.

17. MAR03206, EC 2.3.1.16
   2-methylacetoacetyl-CoA + CoA -> acetyl-CoA + propanoyl-CoA  (mitochondria)
   Genes: HADHA and HADHB and ACAA2
   Evidence: PMID 10064897, 1121274, 15043762, 2575092, 6378901, 7958339
   KEGG R00927; MetaNetX MNXR95195

18. Acetylation of Isoleucine (MAR10412)
   acetyl-CoA + isoleucine -> CoA + H+ + Acetyl Isoleucine (Chemspider Id: 9964364)  (mitochondria)
   Evidence: PMID 24816252 Closed in the default model.

19. Acetylation of Leucine (MAR10416)
   acetyl-CoA + leucine -> CoA + H+ + N-Acetylleucine  (mitochondria)
   Evidence: PMID 24816252 Closed in the default model.

20. MAR03208, EC 6.4.1.3
   ATP + HCO3- + propanoyl-CoA -> ADP + H+ + methylmalonyl-CoA + Pi  (mitochondria)
   Genes: PCCB and PCCA
   Evidence: PMID 2740237, 6765947
   Rhea 43661, 43660; KEGG R01859; MetaNetX MNXR103100

21. MAR03213, EC 5.1.99.1
   methylmalonyl-CoA -> (R)-methylmalonyl-CoA  (mitochondria)
   Genes: MCEE
   Evidence: PMID 11481338, 2862845, 3071715, 13934211, 11481338
   Rhea 20555, 20553; KEGG R02765; MetaNetX MNXR101657

22. MAR03215, EC 5.4.99.2
   (R)-methylmalonyl-CoA -> succinyl-CoA  (mitochondria)
   Genes: MMUT
   Evidence: PMID 2453061, 6124211, 9285782
   Rhea 22889, 22888; KEGG R00833; MetaNetX MNXR101661

23. MAR08787, EC 4.1.1.9
   H+ + methylmalonyl-CoA -> CO2 + propanoyl-CoA  (mitochondria)
   Genes: MLYCD
   KEGG R00923; MetaNetX MNXR101656 Closed in the default model.

24. MAR03211, EC 1.3.8.7
   propanoyl-CoA + ubiquinone -> acrylyl-CoA + ubiquinol  (mitochondria)
   Genes: ACADM
   Evidence: PMID 10502673, 3597357, 4062874
   KEGG R00924; MetaNetX MNXR103101

25. MAR03796, EC 6.2.1.1, 6.2.1.17
   AMP + H+ + propanoyl-CoA -> CoA + propinol adenylate  (mitochondria)
   Genes: ACSS3 or ACSS2 or ACSS1
   Evidence: PMID 10843999, 1924964, 2009071, 2884217, 7341659
   KEGG R00926; MetaNetX MNXR105315, MNXR106754 Closed in the default model.

26. (S)-Methylmalonyl Coenzyme A Hydrolase (MAR02146), EC 3.1.2.17
   H2O + methylmalonyl-CoA <-> CoA + H+ + methylmalonate  (mitochondria)
   Evidence: PMID 3071714, 6885824
   MetaNetX MNXR105351

27. MAR03763, EC 3.1.2.17, 1.2.1.18
   CoA + H+ + methylmalonate -> (R)-methylmalonyl-CoA + H2O  (mitochondria)
   Genes: ALDH6A1
   Evidence: PMID 3071714, 6885824
   KEGG R02764; MetaNetX MNXR105351 Closed in the default model.

28. MAR03744, EC 2.6.1.42
   AKG + valine -> 3-methyl-2-oxobutyrate + glutamate  (mitochondria)
   Genes: BCAT2
   Evidence: PMID 12234469, 12504794, 8938168, 9681479, 974100
   KEGG R01214; MetaNetX MNXR96230

29. MAR03748, EC 1.2.1.25
   3-methyl-2-oxobutyrate + CoA + NAD+ -> CO2 + isobutyryl-CoA + NADH  (mitochondria)
   Genes: BCKDHB and TMEM91 and BCKDHA
   KEGG R01210; MetaNetX MNXR102173, MNXR107999

30. MAR06417, EC 2.3.1.168
   CoA + S-(2-methylpropanoyl)-dihydrolipoamide <-> dihydrolipoamide + isobutyryl-CoA  (mitochondria)
   Genes: DBT
   Evidence: PMID 9665099, 2699399, 9665099, 2699399
   KEGG R02662; MetaNetX MNXR107649, MNXR97451

31. MAR03751, EC 1.3.8.1, 1.3.99.12
   isobutyryl-CoA + ubiquinone -> methacrylyl-CoA + ubiquinol  (mitochondria)
   Genes: ACADS or ACADSB
   Evidence: PMID 12855692, 6401712, 6874697, 3597357
   KEGG R02660

32. MAR03753, EC 4.2.1.17
   H2O + methacrylyl-CoA -> 3-hydroxyisobutyryl-CoA  (mitochondria)
   Genes: HADHA and EHHADH and ECHS1
   Evidence: PMID 10671535, 12467702
   KEGG R04224; MetaNetX MNXR97885

33. MAR03755, EC 3.1.2.4
   3-hydroxyisobutyryl-CoA + H2O -> 3-hydroxyisobutyrate + CoA + H+  (mitochondria)
   Genes: HIBCH
   Evidence: PMID 11580916, 8188708
   KEGG R03352; MetaNetX MNXR108112

34. MAR03757, EC 1.1.1.31, 1.1.1.35
   3-hydroxyisobutyrate + NAD+ -> 2-methyl-3-oxopropanoate + H+ + NADH  (mitochondria)
   Genes: HSD17B10 or HIBADH or HADH
   Evidence: PMID 10329704, 10989433, 16466957, 16794601, 6773478, 8313870, 8687463
   KEGG R02047; MetaNetX MNXR100634

35. MAR03761, EC 1.2.1.18
   2-methyl-3-oxopropanoate + CoA + NAD+ -> (R)-methylmalonyl-CoA + H+ + NADH  (mitochondria)
   Genes: ALDH6A1
   Evidence: PMID 10989432, 2768248
   KEGG R03381; MetaNetX MNXR101668, MNXR108132

36. MAR03795, EC 1.2.1.27
   2-methyl-3-oxopropanoate + CoA + NAD+ -> CO2 + NADH + propanoyl-CoA  (mitochondria)
   Genes: ALDH6A1
   Evidence: PMID 10989432, 1527093, 2768248, 8120000
   KEGG R00922; MetaNetX MNXR101662 Closed in the default model.

37. MAR08088, EC 2.6.1.22
   2-methyl-3-oxopropanoate + glutamate <-> AKG + L-3-amino-isobutanoate  (mitochondria)
   Genes: ABAT
   KEGG R04188; MetaNetX MNXR108721, MNXR94851

38. MAR03778, EC 2.6.1.42
   AKG + isoleucine -> 2-oxo-3-methylvalerate + glutamate  (mitochondria)
   Genes: BCAT2
   Evidence: PMID 12234469, 12504794, 8938168, 9681479, 974100
   KEGG R01090; MetaNetX MNXR96228, MNXR96229

39. MAR06419, EC 1.2.4.4
   2-oxo-3-methylvalerate + H+ + lipoamide -> CO2 + S-(2-methylbutanoyl)-dihydrolipoamide  (mitochondria)
   Genes: BCKDHB and TMEM91 and BCKDHA
   Evidence: PMID 11839747, 12387880, 15576032
   KEGG R04225; MetaNetX MNXR108745, MNXR94911

40. MAR06420, EC 2.3.1.168
   CoA + S-(2-methylbutanoyl)-dihydrolipoamide -> 2-methylbutyryl-CoA + dihydrolipoamide  (mitochondria)
   Genes: DBT
   Evidence: PMID 1943690
   KEGG R03174; MetaNetX MNXR108002, MNXR97450

41. MAR03783, EC 1.3.8.1, 1.3.99.12
   2-methylbutyryl-CoA + ubiquinone -> tiglyl-CoA + ubiquinol  (mitochondria)
   Genes: ACADS or ACADSB
   Evidence: PMID 6401712
   KEGG R03172; MetaNetX MNXR108000 Closed in the default model.

42. MAR03785, EC 4.2.1.17
   H2O + tiglyl-CoA -> (S)-3-hydroxy-2-methylbutyryl-CoA  (mitochondria)
   Genes: HADHA and EHHADH and ECHS1
   Evidence: PMID 10671535, 12467702
   KEGG R04204; MetaNetX MNXR97894

43. MAR03823, EC 1.1.1.178, 1.1.1.35
   (S)-3-hydroxy-2-methylbutyryl-CoA + NAD+ <-> 2-methylacetoacetyl-CoA + H+ + NADH  (mitochondria)
   Genes: HSD17B10 or HADH
   Evidence: PMID 10329704, 7639524, 8687463
   KEGG R04203; MetaNetX MNXR100550

44. Formation of 2-Methyl-3-Hydroxy-Butyrate (MAR11482)
   (S)-3-hydroxy-2-methylbutyryl-CoA + H2O -> CoA + H+ + 2-Methyl-3-Hydroxy-Butyrate  (mitochondria)
   Evidence: PMID 10755375, 1861461, 8487503 Closed in the default model.

45. MAR03780, EC 1.2.1.25
   2-oxo-3-methylvalerate + CoA + NAD+ -> 2-methylbutyryl-CoA + CO2 + NADH  (mitochondria)
   Genes: BCKDHB and TMEM91 and BCKDHA
   KEGG R03171; MetaNetX MNXR102174, MNXR107999

46. MAR03792, EC 2.6.1.22, 2.6.1.40
   2-methyl-3-oxopropanoate + glutamate <-> AKG + D-3-amino-isobutanoate  (mitochondria)
   Genes: AGXT2 or ABAT
   Evidence: PMID 5773299
   KEGG R02048; MetaNetX MNXR105346

47. MAR03765, EC 2.6.1.42, 2.6.1.6
   AKG + leucine -> 4-methyl-2-oxopentanoate + glutamate  (mitochondria)
   Genes: BCAT2
   Evidence: PMID 12234469, 12504794, 8938168, 9681479, 974100
   KEGG R01090; MetaNetX MNXR96229

48. MAR06421, EC 1.2.4.4
   4-methyl-2-oxopentanoate + H+ + lipoamide -> CO2 + S-(3-methylbutanoyl)-dihydrolipoamide  (mitochondria)
   Genes: BCKDHB and TMEM91 and BCKDHA
   Evidence: PMID 11839747, 12387880, 15576032
   KEGG R01702; MetaNetX MNXR107132, MNXR95029

49. MAR06422, EC 2.3.1.168
   CoA + S-(3-methylbutanoyl)-dihydrolipoamide -> dihydrolipoamide + isovaleryl-CoA  (mitochondria)
   Genes: DBT
   Evidence: PMID 1943690
   KEGG R04097; MetaNetX MNXR108654, MNXR97452

50. MAR03767, EC 1.2.1.25
   4-methyl-2-oxopentanoate + CoA + NAD+ -> CO2 + isovaleryl-CoA + NADH  (mitochondria)
   Genes: BCKDHB and TMEM91 and BCKDHA
   KEGG R01651; MetaNetX MNXR102172, MNXR107999

51. MAR03759, EC 1.2.1.3, 1.2.3.1
   2-methyl-3-oxopropanoate + H2O + NAD+ -> 2 H+ + methylmalonate + NADH  (mitochondria)
   Genes: ALDH3A2 or ALDH2 or ALDH1B1 or AOX1 or ALDH9A1 or ALDH7A1
   Evidence: PMID 10947204, 10989432, 1527093, 16683190, 8120000, 8155713, 8634152, 9787093
   KEGG R03869; MetaNetX MNXR105358, MNXR95762 Closed in the default model.

52. MAR06416, EC 1.2.4.4
   3-methyl-2-oxobutyrate + H+ + lipoamide -> CO2 + S-(2-methylpropanoyl)-dihydrolipoamide  (mitochondria)
   Genes: BCKDHB and TMEM91 and BCKDHA
   Evidence: PMID 11839747, 12387880, 15576032
   KEGG R01701; MetaNetX MNXR107131, MNXR94910